Glutathione metabolism in Acinetobacter baumannii Naval 17
Subsystem of AGORA2 Acinetobacter baumannii Naval 17, a genome-scale metabolic model of Acinetobacter baumannii Naval 17, version 2.01. It holds 7 reactions and 11 genes.

reaction | equation | compartment | EC | gene rule | PMID
(5-Glutamyl)-peptide:amino-acid 5-glutamyltransferase | L-3-Cyanoalanine + L-glutamate + H+ <-> gamma-Glutamyl-beta-cyanoalanine + H2O | cytosol | 2.3.2.2 | ACINNAV7_RS15295 | -
(5-Glutamyl)-peptide:amino-acid 5-glutamyltransferase | L-3-Cyanoalanine + L-glutamate + 2 H+ -> gamma-Glutamyl-3-aminopropiononitrile + CO2 + H2O | cytosol | 2.3.2.2 | ACINNAV7_RS15295 | -
Alanyl Aminopeptidase (Cys-Gly) | L-cysteinylglycine + H2O -> L-cysteine + Glycine | cytosol | 3.4.11.1, 3.4.11.2, 3.4.11.23, 3.4.13.-, 3.4.13.18 | (ACINNAV7_RS17170 or ACINNAV7_RS18995) or ACINNAV7_RS12115 or (ACINNAV7_RS06770 or ACINNAV7_RS17815) or ACINNAV7_RS18725 | -
Gamma-Glutamylcysteine Synthetase | ATP + L-cysteine + L-glutamate -> ADP + gamma-L-Glutamyl-L-cysteine + H+ + phosphate | cytosol | 6.3.2.2 | ACINNAV7_RS10210 | -
Glutathione Synthetase | ATP + gamma-L-Glutamyl-L-cysteine + Glycine -> ADP + Reduced glutathione + H+ + phosphate | cytosol | 6.3.2.3 | ACINNAV7_RS10045 | -
Glutathione Peroxidase | 2 Reduced glutathione + Hydrogen peroxide -> Oxidized glutathione + 2 H2O | cytosol | 1.11.1.9 | ACINNAV7_RS11750 or ACINNAV7_RS21835 | -
Gamma-glutamyltransferase | L-cysteinylglycine + L-glutamate -> Reduced glutathione + H2O | cytosol | 2.3.2.2 | ACINNAV7_RS15295 | -

Genes: ACINNAV7_RS15295, ACINNAV7_RS17170, ACINNAV7_RS18995, ACINNAV7_RS12115, ACINNAV7_RS06770, ACINNAV7_RS17815, ACINNAV7_RS18725, ACINNAV7_RS10210, ACINNAV7_RS11750, ACINNAV7_RS21835, ACINNAV7_RS10045